One subsystem of blankName (saracardoso/Metabolic_Models), a genome-scale metabolic model of Homo sapiens: 59 reactions and 13 genes.

- docosanoyl-CoA + FAD -> (2E)-docosenoyl-CoA + FADH2 in the mitochondria. MAR03107 (EC 1.3.8.7, 1.3.8.8, 1.3.8.9, 1.3.99.-), encoded by ACADVL or ACADL or ACADM or ACAD9.
- (2E)-docosenoyl-CoA + H2O -> 3-hydroxydocosanoyl-CoA in the mitochondria. MAR03108 (EC 4.2.1.17), encoded by HADHA and EHHADH and ECHS1.
- 3-hydroxydocosanoyl-CoA + NAD+ -> 3-oxodocosanoyl-CoA + H+ + NADH in the mitochondria. MAR03109 (EC 1.1.1.35, 1.1.1.211), encoded by HSD17B10 and HADHA and HADH.
- 3-oxodocosanoyl-CoA + CoA -> acetyl-CoA + eicosanoyl-CoA in the mitochondria. MAR03110 (EC 2.3.1.16, 1.1.1.211), encoded by HADHA and HADHB and ACAA2.
- eicosanoyl-CoA + FAD -> (2E)-eicosenoyl-CoA + FADH2 in the mitochondria. MAR03111 (EC 1.3.8.7, 1.3.8.8, 1.3.8.9, 1.3.99.-), encoded by ACADVL or ACADL or ACADM or ACAD9.
- (2E)-eicosenoyl-CoA + H2O -> 3-hydroxyeicosanoyl-CoA in the mitochondria. MAR03112 (EC 4.2.1.17), encoded by HADHA and EHHADH and ECHS1.
- 3-hydroxyeicosanoyl-CoA + NAD+ -> 3-oxoeicosanoyl-CoA + H+ + NADH in the mitochondria. MAR03113 (EC 1.1.1.35, 1.1.1.211), encoded by HSD17B10 and HADHA and HADH.
- 3-oxoeicosanoyl-CoA + CoA -> acetyl-CoA + stearoyl-CoA in the mitochondria. MAR03114 (EC 2.3.1.16, 1.1.1.211), encoded by HADHA and HADHB and ACAA2.
- FAD + stearoyl-CoA -> (2E)-octadecenoyl-CoA + FADH2 in the mitochondria. MAR03115 (EC 1.3.8.7, 1.3.8.8, 1.3.8.9, 1.3.99.-), encoded by ACADVL or ACADL or ACADM or ACAD9.
- (2E)-octadecenoyl-CoA + H2O -> 3-hydroxyoctadecanoyl-CoA in the mitochondria. MAR03116 (EC 4.2.1.17), encoded by HADHA and EHHADH and ECHS1.
- 3-hydroxyoctadecanoyl-CoA + NAD+ -> 3-oxooctadecanoyl-CoA + H+ + NADH in the mitochondria. MAR03117 (EC 1.1.1.35, 1.1.1.211), encoded by HSD17B10 and HADHA and HADH.
- 3-oxooctadecanoyl-CoA + CoA -> acetyl-CoA + palmitoyl-CoA in the mitochondria. MAR03118 (EC 2.3.1.16, 1.1.1.211), encoded by HADHA and HADHB and ACAA2.
- FAD + palmitoyl-CoA -> (2E)-hexadecenoyl-CoA + FADH2 in the mitochondria. MAR03121 (EC 1.3.8.7, 1.3.8.8, 1.3.8.9, 1.3.99.-), encoded by ACADVL or ACADL or ACADM or ACAD9. PMID 13295225, 1540149.
- (2E)-hexadecenoyl-CoA + H2O -> (S)-3-hydroxyhexadecanoyl-CoA in the mitochondria. MAR03122 (EC 4.2.1.17), encoded by HADHA and EHHADH and ECHS1. PMID 8012501, 8188243, 1550553.
- (S)-3-hydroxyhexadecanoyl-CoA + NAD+ -> 3-oxopalmitoyl-CoA + H+ + NADH in the mitochondria. MAR03123 (EC 1.1.1.35, 1.1.1.211), encoded by HSD17B10 and HADHA and HADH. PMID 10231530, 10329704, 1550553, 1651711, 7150615, 8188243, 8687463, 9553139.
- 3-oxopalmitoyl-CoA + CoA -> acetyl-CoA + myristoyl-CoA in the mitochondria. MAR03125 (EC 2.3.1.16, 1.1.1.211), encoded by HADHA and HADHB and ACAA2. PMID 10706581, 1121274, 1679347, 3194209, 6378901, 8241273.
- FAD + myristoyl-CoA -> (2E)-tetradecenoyl-CoA + FADH2 in the mitochondria. MAR03128 (EC 1.3.8.7, 1.3.8.8, 1.3.8.9, 1.3.99.-), encoded by ACADVL or ACADL or ACADM or ACAD9. PMID 13295225, 1540149.
- (2E)-tetradecenoyl-CoA + H2O -> (S)-3-hydroxytetradecanoyl-CoA in the mitochondria. MAR03129 (EC 4.2.1.17), encoded by HADHA and EHHADH and ECHS1. PMID 8012501, 8188243, 1550553.
- (S)-3-hydroxytetradecanoyl-CoA + NAD+ -> 3-oxotetradecanoyl-CoA + H+ + NADH in the mitochondria. MAR03130 (EC 1.1.1.35, 1.1.1.211), encoded by HSD17B10 and HADHA and HADH. PMID 10231530, 10329704, 1550553, 1651711, 7150615, 8188243, 8687463, 9553139, 1550553.
- 3-oxotetradecanoyl-CoA + CoA -> acetyl-CoA + lauroyl-CoA in the mitochondria. MAR03132 (EC 2.3.1.16, 1.1.1.211), encoded by HADHA and HADHB and ACAA2. PMID 1121274, 1679347, 3194209, 6378901, 8241273, 1550553.
- FAD + lauroyl-CoA -> (2E)-dodecenoyl-CoA + FADH2 in the mitochondria. MAR03135 (EC 1.3.8.7, 1.3.8.8, 1.3.8.9, 1.3.99.-), encoded by ACADVL or ACADL or ACADM or ACAD9. PMID 13295225, 1540149.
- (2E)-dodecenoyl-CoA + H2O -> (S)-3-hydroxydodecanoyl-CoA in the mitochondria. MAR03136 (EC 4.2.1.17), encoded by HADHA and EHHADH and ECHS1. PMID 8012501, 8188243, 13295248.
- (S)-3-hydroxydodecanoyl-CoA + NAD+ -> 3-oxododecanoyl-CoA + H+ + NADH in the mitochondria. MAR03137 (EC 1.1.1.35, 1.1.1.211), encoded by HSD17B10 and HADHA and HADH. PMID 10231530, 10329704, 1550553, 1651711, 7150615, 8188243, 8687463, 9553139, 8687463.
- 3-oxododecanoyl-CoA + CoA -> acetyl-CoA + decanoyl-CoA in the mitochondria. MAR03139 (EC 2.3.1.16, 1.1.1.211), encoded by HADHA and HADHB and ACAA2. PMID 1121274, 1679347, 3194209, 6378901, 8241273, 1550553.
- decanoyl-CoA + FAD -> (2E)-decenoyl-CoA + FADH2 in the mitochondria. MAR03142 (EC 1.3.8.7, 1.3.99.-), encoded by ACADM or ACAD9. PMID 13295225, 3597357.
- (2E)-decenoyl-CoA + H2O -> (S)-hydroxydecanoyl-CoA in the mitochondria. MAR03143 (EC 4.2.1.17), encoded by HADHA and EHHADH and ECHS1. PMID 8012501, 8188243, 13295248.
- (S)-hydroxydecanoyl-CoA + NAD+ -> 3-oxodecanoyl-CoA + H+ + NADH in the mitochondria. MAR03144 (EC 1.1.1.35, 1.1.1.211), encoded by HSD17B10 and HADHA and HADH. PMID 10231530, 10329704, 1550553, 1651711, 7150615, 8188243, 8687463, 9553139, 8687463.
- 3-oxodecanoyl-CoA + CoA -> acetyl-CoA + octanoyl-CoA in the mitochondria. MAR03146 (EC 2.3.1.16, 1.1.1.211), encoded by HADHA and HADHB and ACAA2. PMID 1121274, 1679347, 3194209, 6378901, 8241273, 1550553.
- FAD + octanoyl-CoA -> (2E)-octenoyl-CoA + FADH2 in the mitochondria. MAR03149 (EC 1.3.8.7, 1.3.99.-), encoded by ACADM or ACAD9. PMID 13295225, 3597357.
- (2E)-octenoyl-CoA + H2O -> (S)-hydroxyoctanoyl-CoA in the mitochondria. MAR03150 (EC 4.2.1.17), encoded by HADHA and EHHADH and ECHS1. PMID 8012501, 8188243, 13295248.
- (S)-hydroxyoctanoyl-CoA + NAD+ -> 3-oxooctanoyl-CoA + H+ + NADH in the mitochondria. MAR03151 (EC 1.1.1.35, 1.1.1.211), encoded by HSD17B10 and HADHA and HADH. PMID 10231530, 10329704, 1550553, 1651711, 7150615, 8188243, 8687463, 9553139, 8687463.
- 3-oxooctanoyl-CoA + CoA -> acetyl-CoA + hexanoyl-CoA in the mitochondria. MAR03153 (EC 2.3.1.16, 1.1.1.211), encoded by HADHA and HADHB and ACAA2. PMID 1121274, 1679347, 3194209, 6378901, 8241273, 1550553.
- FAD + hexanoyl-CoA -> (2E)-hexenoyl-CoA + FADH2 in the mitochondria. MAR03156 (EC 1.3.8.5), encoded by ACADSB. PMID 13295225, 3597357. Closed in the default model.
- (2E)-hexenoyl-CoA + H2O -> (S)-hydroxyhexanoyl-CoA in the mitochondria. MAR03157 (EC 4.2.1.17), encoded by HADHA and EHHADH and ECHS1. PMID 8012501, 8188243, 13295248.
- (S)-hydroxyhexanoyl-CoA + NAD+ -> 3-oxohexanoyl-CoA + H+ + NADH in the mitochondria. MAR03158 (EC 1.1.1.35, 1.1.1.211), encoded by HSD17B10 and HADHA and HADH. PMID 10231530, 10329704, 1550553, 1651711, 7150615, 8188243, 8687463, 9553139, 8687463.
- 3-oxohexanoyl-CoA + CoA -> acetyl-CoA + butyryl-CoA in the mitochondria. MAR03160 (EC 2.3.1.16, 1.1.1.211), encoded by HADHA and HADHB and ACAA2. PMID 10806397, 1121274, 1679347, 1735445, 1979337, 2048733, 3194209, 6378901, 8241273, 1550553.
- (9E)-tetradecenoyl-CoA + 6 CoA + 5 FAD + 6 H2O + 6 NAD+ -> 7 acetyl-CoA + 5 FADH2 + 6 H+ + 6 NADH in the mitochondria. MAR03398 (EC 4.2.1.17, 1.1.1.35, 1.1.1.211, 1.3.8.7, 1.3.8.8, 1.3.8.9, 2.3.1.16), encoded by ACAA1 or HSD17B10 or ACADVL or HADHA or ACADL or ACADM or ECHS1 or HADHB or HADH or ACAA2 or ACAD9.
- (13Z)-octadecenoyl-CoA + 8 CoA + 7 FAD + 8 H2O + 8 NAD+ -> 9 acetyl-CoA + 7 FADH2 + 8 H+ + 8 NADH in the mitochondria. MAR03406 (EC 4.2.1.17, 1.1.1.35, 1.1.1.211, 1.3.8.7, 1.3.8.8, 1.3.8.9, 2.3.1.16), encoded by ACAA1 or HSD17B10 or ACADVL or HADHA or ACADL or ACADM or ECHS1 or HADHB or HADH or ACAA2 or ACAD9.
- (9E)-octadecenoyl-CoA + 8 CoA + 7 FAD + 8 H2O + 8 NAD+ -> 9 acetyl-CoA + 7 FADH2 + 8 H+ + 8 NADH in the mitochondria. MAR03407 (EC 4.2.1.17, 1.1.1.35, 1.1.1.211, 1.3.8.7, 1.3.8.8, 1.3.8.9, 2.3.1.16), encoded by ACAA1 or HSD17B10 or ACADVL or HADHA or ACADL or ACADM or ECHS1 or HADHB or HADH or ACAA2 or ACAD9.
- (7Z)-octadecenoyl-CoA + 8 CoA + 7 FAD + 8 H2O + 8 NAD+ -> 9 acetyl-CoA + 7 FADH2 + 8 H+ + 8 NADH in the mitochondria. MAR03408 (EC 4.2.1.17, 1.1.1.35, 1.1.1.211, 1.3.8.7, 1.3.8.8, 1.3.8.9, 2.3.1.16), encoded by ACAA1 or HSD17B10 or ACADVL or HADHA or ACADL or ACADM or ECHS1 or HADHB or HADH or ACAA2 or ACAD9.
- (6Z,9Z)-octadecadienoyl-CoA + 8 CoA + 6 FAD + 8 H2O + 8 NAD+ -> 9 acetyl-CoA + 6 FADH2 + 8 H+ + 8 NADH in the mitochondria. MAR03409 (EC 4.2.1.17, 1.1.1.35, 1.1.1.211, 1.3.8.7, 1.3.8.8, 1.3.8.9, 2.3.1.16), encoded by ACAA1 or HSD17B10 or ACADVL or HADHA or ACADL or ACADM or ECHS1 or HADHB or HADH or ACAA2 or ACAD9.
- 9-eicosenoyl-CoA + 9 CoA + 8 FAD + 9 H2O + 9 NAD+ -> 10 acetyl-CoA + 8 FADH2 + 9 H+ + 9 NADH in the mitochondria. MAR03411 (EC 4.2.1.17, 1.1.1.35, 1.1.1.211, 1.3.8.7, 1.3.8.8, 1.3.8.9, 2.3.1.16), encoded by ACAA1 or HSD17B10 or ACADVL or HADHA or ACADL or ACADM or ECHS1 or HADHB or HADH or ACAA2 or ACAD9.
- (8Z,11Z)-eicosadienoyl-CoA + 9 CoA + 7 FAD + 9 H2O + 9 NAD+ -> 10 acetyl-CoA + 7 FADH2 + 9 H+ + 9 NADH in the mitochondria. MAR03413 (EC 4.2.1.17, 1.1.1.35, 1.1.1.211, 1.3.8.7, 1.3.8.8, 1.3.8.9, 2.3.1.16), encoded by ACAA1 or HSD17B10 or ACADVL or HADHA or ACADL or ACADM or ECHS1 or HADHB or HADH or ACAA2 or ACAD9.
- (5Z,8Z,11Z)-eicosatrienoyl-CoA + 9 CoA + 6 FAD + 9 H2O + 9 NAD+ -> 10 acetyl-CoA + 6 FADH2 + 9 H+ + 9 NADH in the mitochondria. MAR03414 (EC 4.2.1.17, 1.1.1.35, 1.1.1.211, 1.3.8.7, 1.3.8.8, 1.3.8.9, 2.3.1.16), encoded by ACAA1 or HSD17B10 or ACADVL or HADHA or ACADL or ACADM or ECHS1 or HADHB or HADH or ACAA2 or ACAD9.
- (11Z)-docosenoyl-CoA + 10 CoA + 9 FAD + 10 H2O + 10 NAD+ -> 11 acetyl-CoA + 9 FADH2 + 10 H+ + 10 NADH in the mitochondria. MAR03416 (EC 4.2.1.17, 1.1.1.35, 1.1.1.211, 1.3.8.7, 1.3.8.8, 1.3.8.9, 2.3.1.16), encoded by ACAA1 or HSD17B10 or ACADVL or HADHA or ACADL or ACADM or ECHS1 or HADHB or HADH or ACAA2 or ACAD9.
- (7Z,10Z,13Z,16Z)-docosatetraenoyl-CoA + 10 CoA + 6 FAD + 10 H2O + 10 NAD+ -> 11 acetyl-CoA + 6 FADH2 + 10 H+ + 10 NADH in the mitochondria. MAR03421 (EC 4.2.1.17, 1.1.1.35, 1.1.1.211, 1.3.8.7, 1.3.8.8, 1.3.8.9, 2.3.1.16), encoded by ACAA1 or HSD17B10 or ACADVL or HADHA or ACADL or ACADM or ECHS1 or HADHB or HADH or ACAA2 or ACAD9.
- (4Z,7Z,10Z,13Z,16Z)-docosapentaenoyl-CoA + 10 CoA + 5 FAD + 10 H2O + 10 NAD+ -> 11 acetyl-CoA + 5 FADH2 + 10 H+ + 10 NADH in the mitochondria. MAR03422 (EC 4.2.1.17, 1.1.1.35, 1.1.1.211, 1.3.8.7, 1.3.8.8, 1.3.8.9, 2.3.1.16), encoded by ACAA1 or HSD17B10 or ACADVL or HADHA or ACADL or ACADM or ECHS1 or HADHB or HADH or ACAA2 or ACAD9.
- (11Z,14Z)-eicosadienoyl-CoA + 9 CoA + 7 FAD + 9 H2O + 9 NAD+ -> 10 acetyl-CoA + 7 FADH2 + 9 H+ + 9 NADH in the mitochondria. MAR03423 (EC 4.2.1.17, 1.1.1.35, 1.1.1.211, 1.3.8.7, 1.3.8.8, 1.3.8.9, 2.3.1.16), encoded by ACAA1 or HSD17B10 or ACADVL or HADHA or ACADL or ACADM or ECHS1 or HADHB or HADH or ACAA2 or ACAD9.
- (13Z,16Z)-docosadienoyl-CoA + 10 CoA + 8 FAD + 10 H2O + 10 NAD+ -> 11 acetyl-CoA + 8 FADH2 + 10 H+ + 10 NADH in the mitochondria. MAR03424 (EC 4.2.1.17, 1.1.1.35, 1.1.1.211, 1.3.8.7, 1.3.8.8, 1.3.8.9, 2.3.1.16), encoded by ACAA1 or HSD17B10 or ACADVL or HADHA or ACADL or ACADM or ECHS1 or HADHB or HADH or ACAA2 or ACAD9.
- 10,13,16-docosatrienoyl-CoA + 10 CoA + 7 FAD + 10 H2O + 10 NAD+ -> 11 acetyl-CoA + 7 FADH2 + 10 H+ + 10 NADH in the mitochondria. MAR03425 (EC 4.2.1.17, 1.1.1.35, 1.1.1.211, 1.3.8.7, 1.3.8.8, 1.3.8.9, 2.3.1.16), encoded by ACAA1 or HSD17B10 or ACADVL or HADHA or ACADL or ACADM or ECHS1 or HADHB or HADH or ACAA2 or ACAD9.
- 8 CoA + 5 FAD + 8 H2O + linolenoyl-CoA + 8 NAD+ -> 9 acetyl-CoA + 5 FADH2 + 8 H+ + 8 NADH in the mitochondria. MAR03426 (EC 4.2.1.17, 1.1.1.35, 1.1.1.211, 1.3.8.7, 1.3.8.8, 1.3.8.9, 2.3.1.16), encoded by ACAA1 or HSD17B10 or ACADVL or HADHA or ACADL or ACADM or ECHS1 or HADHB or HADH or ACAA2 or ACAD9.
- (6Z,9Z,12Z,15Z)-octadecatetraenoyl-CoA + 8 CoA + 4 FAD + 8 H2O + 8 NAD+ -> 9 acetyl-CoA + 4 FADH2 + 8 H+ + 8 NADH in the mitochondria. MAR09719 (EC 4.2.1.17, 1.1.1.35, 1.1.1.211, 1.3.8.7, 1.3.8.8, 1.3.8.9, 2.3.1.16), encoded by ACAA1 or HSD17B10 or ACADVL or HADHA or ACADL or ACADM or ECHS1 or HADHB or HADH or ACAA2 or ACAD9.
- (8Z,11Z,14Z,17Z)-eicosatetraenoyl-CoA + 9 CoA + 5 FAD + 9 H2O + 9 NAD+ -> 10 acetyl-CoA + 5 FADH2 + 9 H+ + 9 NADH in the mitochondria. MAR03427 (EC 4.2.1.17, 1.1.1.35, 1.1.1.211, 1.3.8.7, 1.3.8.8, 1.3.8.9, 2.3.1.16), encoded by ACAA1 or HSD17B10 or ACADVL or HADHA or ACADL or ACADM or ECHS1 or HADHB or HADH or ACAA2 or ACAD9.
- (5Z,8Z,11Z,14Z,17Z)-eicosapentaenoyl-CoA + 9 CoA + 4 FAD + 9 H2O + 9 NAD+ -> 10 acetyl-CoA + 4 FADH2 + 9 H+ + 9 NADH in the mitochondria. MAR03428 (EC 4.2.1.17, 1.1.1.35, 1.1.1.211, 1.3.8.7, 1.3.8.8, 1.3.8.9, 2.3.1.16), encoded by ACAA1 or HSD17B10 or ACADVL or HADHA or ACADL or ACADM or ECHS1 or HADHB or HADH or ACAA2 or ACAD9.
- (7Z,10Z,13Z,16Z,19Z)-docosapentaenoyl-CoA + 10 CoA + 5 FAD + 10 H2O + 10 NAD+ -> 11 acetyl-CoA + 5 FADH2 + 10 H+ + 10 NADH in the mitochondria. MAR03429 (EC 4.2.1.17, 1.1.1.35, 1.1.1.211, 1.3.8.7, 1.3.8.8, 1.3.8.9, 2.3.1.16), encoded by ACAA1 or HSD17B10 or ACADVL or HADHA or ACADL or ACADM or ECHS1 or HADHB or HADH or ACAA2 or ACAD9.
- (4Z,7Z,10Z,13Z,16Z,19Z)-docosahexaenoyl-CoA + 10 CoA + 4 FAD + 10 H2O + 10 NAD+ -> 11 acetyl-CoA + 4 FADH2 + 10 H+ + 10 NADH in the mitochondria. MAR03430 (EC 4.2.1.17, 1.1.1.35, 1.1.1.211, 1.3.8.7, 1.3.8.8, 1.3.8.9, 2.3.1.16), encoded by ACAA1 or HSD17B10 or ACADVL or HADHA or ACADL or ACADM or ECHS1 or HADHB or HADH or ACAA2 or ACAD9.
- (11Z,14Z,17Z)-eicosatrienoyl-CoA + 9 CoA + 6 FAD + 9 H2O + 9 NAD+ -> 10 acetyl-CoA + 6 FADH2 + 9 H+ + 9 NADH in the mitochondria. MAR03431 (EC 4.2.1.17, 1.1.1.35, 1.1.1.211, 1.3.8.7, 1.3.8.8, 1.3.8.9, 2.3.1.16), encoded by ACAA1 or HSD17B10 or ACADVL or HADHA or ACADL or ACADM or ECHS1 or HADHB or HADH or ACAA2 or ACAD9.
- 13,16,19-docosatrienoyl-CoA + 10 CoA + 7 FAD + 10 H2O + 10 NAD+ -> 11 acetyl-CoA + 7 FADH2 + 10 H+ + 10 NADH in the mitochondria. MAR03432 (EC 4.2.1.17, 1.1.1.35, 1.1.1.211, 1.3.8.7, 1.3.8.8, 1.3.8.9, 2.3.1.16), encoded by ACAA1 or HSD17B10 or ACADVL or HADHA or ACADL or ACADM or ECHS1 or HADHB or HADH or ACAA2 or ACAD9.
- 10,13,16,19-docosatetraenoyl-CoA + 10 CoA + 6 FAD + 10 H2O + 10 NAD+ -> 11 acetyl-CoA + 6 FADH2 + 10 H+ + 10 NADH in the mitochondria. MAR03433 (EC 4.2.1.17, 1.1.1.35, 1.1.1.211, 1.3.8.7, 1.3.8.8, 1.3.8.9, 2.3.1.16), encoded by ACAA1 or HSD17B10 or ACADVL or HADHA or ACADL or ACADM or ECHS1 or HADHB or HADH or ACAA2 or ACAD9.

Subsystem: Beta oxidation of even-chain fatty acids (mitochondrial)